One carbon pool by folate - Pseudomonas syringae pv. syringae B728a
KEGG pathway psb00670
Organism: Pseudomonas syringae pv. syringae B728a (Prokaryotes > Bacteria > other Gammaproteobacteria > Pseudomonas)
Projected from a reference pathway through KEGG orthologs, so not all of it need apply to this organism.
Class: Metabolism > Metabolism of cofactors and vitamins

Betaine biosynthesis, choline => betaine (module M00555, complete in this genome):
Step 1: Choline => Betaine aldehyde. Choline + Acceptor <=> Betaine aldehyde + Reduced acceptor (R01025, EC 1.1.99.1). Catalysed by choline dehydrogenase: Psyr_4732.
Step 2: Betaine aldehyde => Betaine. Betaine aldehyde + NAD+ + H2O <=> Betaine + NADH + 2 H+ (R02565, EC 1.2.1.8). Catalysed by betaine-aldehyde dehydrogenase: Psyr_4733. Alternatively: Betaine aldehyde + NADP+ + H2O <=> Betaine + NADPH + 2 H+ (R02566, EC 1.2.1.8). Catalysed by betaine-aldehyde dehydrogenase: Psyr_4733.

C1-unit interconversion, prokaryotes (module M00140, partly present):
Step 1: Tetrahydrofolate <=> 5,10-Methylenetetrahydrofolate. 5,10-Methylenetetrahydrofolate + Glycine + H2O <=> Tetrahydrofolate + L-Serine (R00945, EC 2.1.2.1). Catalysed by glycine hydroxymethyltransferase: Psyr_4270, Psyr_4712.
Step 2: 5,10-Methylenetetrahydrofolate <=> 5,10-Methenyltetrahydrofolate. 5,10-Methylenetetrahydrofolate + NADP+ <=> 5,10-Methenyltetrahydrofolate + NADPH (R01220, EC 1.5.1.5). Catalysed by methylenetetrahydrofolate dehydrogenase (NADP+) / methenyltetrahydrofolate cyclohydrolase: Psyr_1743, Psyr_2225.
Step 3: 5,10-Methenyltetrahydrofolate <=> 10-Formyltetrahydrofolate. 5,10-Methenyltetrahydrofolate + H2O <=> 10-Formyltetrahydrofolate + H+ (R01655, EC 3.5.4.9). Catalysed by methylenetetrahydrofolate dehydrogenase (NADP+) / methenyltetrahydrofolate cyclohydrolase: Psyr_1743, Psyr_2225.
Step 4: 10-Formyltetrahydrofolate <=> Tetrahydrofolate. Reaction R00943. No gene is listed for this step.

Methionine degradation (module M00035, partly present):
Step 1: L-Methionine => S-Adenosyl-L-methionine. Orthophosphate + Diphosphate + S-Adenosyl-L-methionine <=> ATP + L-Methionine + H2O (R00177, EC 2.5.1.6). Catalysed by S-adenosylmethionine synthetase: Psyr_4794.
Step 2: S-Adenosyl-L-methionine => S-Adenosyl-L-homocysteine. S-Adenosyl-L-methionine + DNA cytosine <=> S-Adenosyl-L-homocysteine + 5-Methylcytosine in DNA (R04858, EC 2.1.1.37). Catalysed by DNA (cytosine-5)-methyltransferase 1: Psyr_1433, Psyr_2828, Psyr_2843.
Step 3: S-Adenosyl-L-homocysteine => L-Homocysteine. S-Adenosyl-L-homocysteine + H2O <=> Adenosine + L-Homocysteine (R00192, EC 3.13.2.1). Catalysed by adenosylhomocysteinase: Psyr_0460.
Step 4: L-Serine + L-Homocysteine => L-Cystathionine. Reaction R01290. No gene is listed for this step.

Further reactions:
5-Methyltetrahydrofolate <=> Tetrahydrofolate. 5-Methyltetrahydrofolate + L-Homocysteine <=> Tetrahydrofolate + L-Methionine (R00946, EC 2.1.1.13). Catalysed by 5-methyltetrahydrofolate--homocysteine methyltransferase: Psyr_2464.
Tetrahydrofolate <=> 5,10-Methylenetetrahydrofolate. [Protein]-S8-aminomethyldihydrolipoyllysine + Tetrahydrofolate <=> Dihydrolipoylprotein + 5,10-Methylenetetrahydrofolate + Ammonia (R04125, EC 2.1.2.10). Catalysed by glycine cleavage system T protein (aminomethyltransferase): Psyr_0246, Psyr_1095.
5,10-Methylenetetrahydrofolate <=> Dihydrofolate. dUMP + 5,10-Methylenetetrahydrofolate <=> Dihydrofolate + dTMP (R02101, EC 2.1.1.45). Catalysed by thymidylate synthase: Psyr_4840.
Dihydrofolate <=> Tetrahydrofolate. Tetrahydrofolate + NAD+ <=> Dihydrofolate + NADH + H+ (R00936, EC 1.5.1.3). Catalysed by dihydrofolate reductase: Psyr_4737; dihydromonapterin reductase / dihydrofolate reductase: Psyr_1021.
Dihydrofolate <=> Tetrahydrofolate. Tetrahydrofolate + NADP+ <=> Dihydrofolate + NADPH + H+ (R00939, EC 1.5.1.3). Catalysed by dihydrofolate reductase: Psyr_4737; dihydromonapterin reductase / dihydrofolate reductase: Psyr_1021.
5,10-Methylenetetrahydrofolate => 5-Methyltetrahydrofolate. 5-Methyltetrahydrofolate + NAD+ <=> 5,10-Methylenetetrahydrofolate + NADH + H+ (R07168, EC 1.5.1.54). Catalysed by methylenetetrahydrofolate reductase (NADH): Psyr_0459.
5,10-Methenyltetrahydrofolate => Folinic acid. Folinic acid <=> 5,10-Methenyltetrahydrofolate + H2O (R02300, EC 2.1.2.10). Catalysed by glycine cleavage system T protein (aminomethyltransferase): Psyr_0246, Psyr_1095.
Folinic acid => 5,10-Methenyltetrahydrofolate. ATP + Folinic acid + H+ <=> ADP + Orthophosphate + 5,10-Methenyltetrahydrofolate (R02301, EC 6.3.3.2). Catalysed by 5-formyltetrahydrofolate cyclo-ligase: Psyr_0317.
5,10-Methenyltetrahydrofolate => Tetrahydrofolate. 5'-Phosphoribosylglycinamide + 5,10-Methenyltetrahydrofolate + H2O <=> 5'-Phosphoribosyl-N-formylglycinamide + Tetrahydrofolate (R04326, EC 2.1.2.2). Catalysed by phosphoribosylglycinamide formyltransferase 1: Psyr_3690.
10-Formyltetrahydrofolate => Tetrahydrofolate. 10-Formyltetrahydrofolate + H2O <=> Formate + Tetrahydrofolate (R00944, EC 3.5.1.10). Catalysed by formyltetrahydrofolate deformylase: Psyr_2226, Psyr_4018, Psyr_4717.
10-Formyltetrahydrofolate <=> Tetrahydrofolate. 10-Formyltetrahydrofolate + 5'-Phosphoribosylglycinamide <=> Tetrahydrofolate + 5'-Phosphoribosyl-N-formylglycinamide (R04325, EC 2.1.2.2). Catalysed by phosphoribosylglycinamide formyltransferase 1: Psyr_3690.
10-Formyltetrahydrofolate <=> Tetrahydrofolate. 10-Formyltetrahydrofolate + 1-(5'-Phosphoribosyl)-5-amino-4-imidazolecarboxamide <=> Tetrahydrofolate + 1-(5'-Phosphoribosyl)-5-formamido-4-imidazolecarboxamide (R04560, EC 2.1.2.3). Catalysed by phosphoribosylaminoimidazolecarboxamide formyltransferase / IMP cyclohydrolase: Psyr_4406.
Folate => Tetrahydrofolate. Tetrahydrofolate + 2 NAD+ <=> Folate + 2 NADH + 2 H+ (R00937, EC 1.5.1.3). Catalysed by dihydrofolate reductase: Psyr_4737.
Folate => Tetrahydrofolate. Tetrahydrofolate + 2 NADP+ <=> Folate + 2 NADPH + 2 H+ (R00940, EC 1.5.1.3). Catalysed by dihydrofolate reductase: Psyr_4737.
Folate <=> Dihydrofolate. Dihydrofolate + NAD+ <=> Folate + NADH + H+ (R02235, EC 1.5.1.3). Catalysed by dihydrofolate reductase: Psyr_4737.
Folate <=> Dihydrofolate. Dihydrofolate + NADP+ <=> Folate + NADPH + H+ (R02236, EC 1.5.1.3). Catalysed by dihydrofolate reductase: Psyr_4737.

Other genes on the map:
Psyr_1096: glycine dehydrogenase (decarboxylating) alpha subunit / glycine dehydrogenase (decarboxylating) beta subunit [K00281; EC 1.4.4.2]
Psyr_2011: dihydrolipoamide dehydrogenase [K00382; EC 1.8.1.4]

Modules complete in this genome:
Tetrahydrofolate biosynthesis, GTP => THF (M00126)
Betaine biosynthesis, choline => betaine (M00555)
Glycine cleavage system (M00621)
